# Biosynthesis of secondary metabolites - Prunus dulcis (almond) (part 5 of 5)
KEGG pathway pdul01110
Organism: Prunus dulcis (almond) (Eukaryotes > Plants > Eudicots > Rose family)
Projected from a reference pathway through KEGG orthologs, so not all of it need apply to this organism.
Only part of this genome's gene assignments is listed here.

Further reactions:
Pseudobaptigenin <=> 2',7-Dihydroxy-4',5'-methylenedioxyisoflavone. Pseudobaptigenin + [Reduced NADPH---hemoprotein reductase] + Oxygen <=> 2',7-Dihydroxy-4',5'-methylenedioxyisoflavone + [Oxidized NADPH---hemoprotein reductase] + H2O (R07746, EC 1.14.14.90). Catalysed by isoflavone/4'-methoxyisoflavone 2'-hydroxylase: 117629602, 117631034, 117631339, 117631373, 117632678.
Abscisate <=> 8'-Hydroxyabscisate. Abscisate + [Reduced NADPH---hemoprotein reductase] + Oxygen <=> 8'-Hydroxyabscisate + [Oxidized NADPH---hemoprotein reductase] + H2O (R07202, EC 1.14.14.137). Catalysed by (+)-abscisic acid 8'-hydroxylase: 117628432, 117631366, 117635422, 117636232, 117637122.
Abscisate <=> Abscisic acid glucose ester. Abscisate + UDP-glucose <=> Abscisic acid glucose ester + UDP (R07575, EC 2.4.1.263). Catalysed by abscisate beta-glucosyltransferase: 117637347, 117638506.
(6E)-8-Hydroxygeraniol <=> (6E)-8-Oxogeranial. (6E)-8-Hydroxygeraniol + 2 NADP+ <=> (6E)-8-Oxogeranial + 2 NADPH + 2 H+ (R08499, EC 1.1.1.324). Catalysed by 8-hydroxygeraniol dehydrogenase: 117629577, 117629578, 117630081, 117630082, 117630719, 117630894, 117630895, 117631210, 117633135, 117633136, 117633137, 117633139, 117633225.
Geranyl diphosphate <=> all-trans-Nonaprenyl diphosphate. Geranyl diphosphate + 7 Isopentenyl diphosphate <=> all-trans-Nonaprenyl diphosphate + 7 Diphosphate (R09250, EC 2.5.1.84). Catalysed by all-trans-nonaprenyl-diphosphate synthase: 117626647.
Geranyl diphosphate <=> Geranyl phosphate. Geranyl diphosphate + H2O <=> Geranyl phosphate + Orthophosphate (R11551, EC 3.6.1.68). Catalysed by geranyl diphosphate phosphohydrolase: 117615591, 117615929, 117617377, 117617387.
delta-Carotene <=> epsilon-Carotene (R07840, EC 5.5.1.18). Catalysed by lycopene epsilon-cyclase: 117634176.
beta-Carotene <=> 9-cis-beta-Carotene (R10282, EC 5.2.1.14). Catalysed by beta-carotene isomerase: 117637393.
9-cis-beta-Carotene <=> 9-cis-10'-Apo-beta-carotenal. 9-cis-beta-Carotene + Oxygen <=> 9-cis-10'-Apo-beta-carotenal + beta-Ionone (R10557, EC 1.13.11.68). Catalysed by 9-cis-beta-carotene 9',10'-cleaving dioxygenase: 117618189, 117619460.
9-cis-10'-Apo-beta-carotenal <=> Carlactone. 9-cis-10'-Apo-beta-carotenal + 2 Oxygen <=> Carlactone + (2E,4E,6E)-7-Hydroxy-4-methylhepta-2,4,6-trienal (R10558, EC 1.13.11.69). Catalysed by carlactone synthase / all-trans-10'-apo-beta-carotenal 13,14-cleaving dioxygenase: 117615262.
Links Echinenone and 3'-Hydroxyechinenone. Echinenone + 2 Reduced ferredoxin + H+ + Oxygen <=> 3'-Hydroxyechinenone + 2 Oxidized ferredoxin + H2O (R07561, EC 1.14.15.24). Catalysed by beta-carotene 3-hydroxylase: 117619478, 117627907.
Links 3'-Hydroxyechinenone and Adonixanthin. 3'-Hydroxyechinenone + 2 Reduced ferredoxin + H+ + Oxygen <=> Adonixanthin + 2 Oxidized ferredoxin + H2O (R07569, EC 1.14.15.24). Catalysed by beta-carotene 3-hydroxylase: 117619478, 117627907.
Echinenone <=> 3-Hydroxyechinenone. Echinenone + 2 Reduced ferredoxin + H+ + Oxygen <=> 3-Hydroxyechinenone + 2 Oxidized ferredoxin + H2O (R07562, EC 1.14.15.24). Catalysed by beta-carotene 3-hydroxylase: 117619478, 117627907.
3-Hydroxyechinenone <=> Adonixanthin. 3-Hydroxyechinenone + 2 Reduced ferredoxin + H+ + Oxygen <=> Adonixanthin + 2 Oxidized ferredoxin + H2O (R07570, EC 1.14.15.24). Catalysed by beta-carotene 3-hydroxylase: 117619478, 117627907.
Violaxanthin <=> Capsorubin (R07320, EC 5.3.99.8). Catalysed by capsanthin/capsorubin synthase: 117632615, 117632645, 117633234.
Antheraxanthin <=> Capsanthin (R07321, EC 5.3.99.8). Catalysed by capsanthin/capsorubin synthase: 117632615, 117632645, 117633234.
Dihydrokaempferol <=> Taxifolin. Dihydrokaempferol + [Reduced NADPH---hemoprotein reductase] + Oxygen <=> Taxifolin + [Oxidized NADPH---hemoprotein reductase] + H2O (R03124, EC 1.14.14.82). Catalysed by flavonoid 3'-monooxygenase: 117627102.
Dihydrokaempferol <=> Kaempferol. Dihydrokaempferol + 2-Oxoglutarate + Oxygen <=> Kaempferol + Succinate + CO2 + H2O (R03126, EC 1.14.20.6). Catalysed by flavonol synthase: 117613713, 117613942, 117628886, 117628896.
Kaempferol <=> Quercetin. Kaempferol + [Reduced NADPH---hemoprotein reductase] + Oxygen <=> Quercetin + [Oxidized NADPH---hemoprotein reductase] + H2O (R06538, EC 1.14.14.82). Catalysed by flavonoid 3'-monooxygenase: 117627102.
Kaempferol 3-O-glucoside <=> Kaempferol 3-O-beta-D-glucosyl-(1->2)-beta-D-glucoside. Kaempferol 3-O-glucoside + UDP-glucose <=> Kaempferol 3-O-beta-D-glucosyl-(1->2)-beta-D-glucoside + UDP (R06804, EC 2.4.1.239). Catalysed by flavonol-3-O-glucoside/galactoside glucosyltransferase: 117623811, 117626272.
Kaempferol <=> Kaempferol-3-O-galactoside. Kaempferol + UDP-alpha-D-galactose <=> Kaempferol-3-O-galactoside + UDP (R06808, EC 2.4.1.234). Catalysed by kaempferol 3-O-beta-D-galactosyltransferase: 117616120, 117632458.
Kaempferol-3-O-galactoside <=> Kaempferol 3-O-beta-D-glucosylgalactoside. Kaempferol-3-O-galactoside + UDP-glucose <=> Kaempferol 3-O-beta-D-glucosylgalactoside + UDP (R08128, EC 2.4.1.-). Catalysed by flavonol-3-O-glucoside/galactoside glucosyltransferase: 117623811, 117626272.
cis-3,4-Leucopelargonidin <=> Dihydrokaempferol. cis-3,4-Leucopelargonidin + 2-Oxoglutarate + Oxygen <=> Dihydrokaempferol + Succinate + CO2 + H2O (R06540, EC 1.14.20.4). Catalysed by anthocyanidin synthase: 117626968.
cis-3,4-Leucopelargonidin <=> Afzelechin. cis-3,4-Leucopelargonidin + NADPH + H+ <=> Afzelechin + NADP+ + H2O (R06615, EC 1.17.1.3). Catalysed by leucoanthocyanidin reductase: 117616123, 117627654.
Pelargonidin <=> Pelargonidin 3-O-glucoside. Pelargonidin + UDP-glucose <=> Pelargonidin 3-O-glucoside + UDP (R06534, EC 2.4.1.115). Catalysed by anthocyanidin 3-O-glucosyltransferase: 117617836.
Fe-coproporphyrin III <=> Coproporphyrin III. Fe-coproporphyrin III + 2 H+ <=> Coproporphyrin III + Fe2+ (R11329, EC 4.99.1.9). Catalysed by protoporphyrin/coproporphyrin ferrochelatase: 117621954, 117630069.
Aminofructose 6-phosphate <=> Iminoerythrose 4-phosphate. Aminofructose 6-phosphate + D-Ribose 5-phosphate <=> Iminoerythrose 4-phosphate + Sedoheptulose 7-phosphate (R06590, EC 2.2.1.1). Catalysed by transketolase: 117617441.
Cadaverine <=> 5-Aminopentanal. Cadaverine + H2O + Oxygen <=> 5-Aminopentanal + Ammonia + Hydrogen peroxide (R06740, EC 1.4.3.21). Catalysed by primary-amine oxidase: 117614433, 117615478, 117627009, 117628093, 117635972, 117635983.
AMP <=> ADP. ADP + H2O <=> AMP + Orthophosphate (R00122, EC 3.6.1.5). Catalysed by apyrase: 117613040, 117632593; apyrase: 117634425.
AMP <=> ADP. ATP + AMP <=> 2 ADP (R00127, EC 2.7.4.3). Catalysed by adenylate kinase: 117617038, 117620869, 117627771, 117629784, 117630833, 117636054; adenylate kinase: 117632688, 117637423.
AMP <=> IMP. AMP + H2O <=> IMP + Ammonia (R00181, EC 3.5.4.6). Catalysed by AMP deaminase: 117624222, 117630814.
IMP <=> 1-(5'-Phosphoribosyl)-5-formamido-4-imidazolecarboxamide. IMP + H2O <=> 1-(5'-Phosphoribosyl)-5-formamido-4-imidazolecarboxamide (R01127, EC 3.5.4.10). Catalysed by phosphoribosylaminoimidazolecarboxamide formyltransferase / IMP cyclohydrolase: 117628865, 117629224.
IMP <=> Xanthosine 5'-phosphate. IMP + NAD+ + H2O <=> Xanthosine 5'-phosphate + NADH + H+ (R01130, EC 1.1.1.205). Catalysed by IMP dehydrogenase: 117624789.
Xanthosine 5'-phosphate <=> Xanthine. Xanthosine 5'-phosphate + Diphosphate <=> Xanthine + 5-Phospho-alpha-D-ribose 1-diphosphate (R02142, EC 2.4.2.8). Catalysed by hypoxanthine phosphoribosyltransferase: 117612281.
Xanthosine 5'-phosphate <=> Xanthosine. Xanthosine 5'-phosphate + H2O <=> Xanthosine + Orthophosphate (R02719, EC 3.1.3.5). Catalysed by 5'/3'-nucleotidase: 117615607, 117623170, 117633858.
L-Asparagine <=> L-Aspartate. L-Asparagine + H2O <=> L-Aspartate + Ammonia (R00485, EC 3.5.1.1). Catalysed by L-asparaginase / beta-aspartyl-peptidase: 117615347, 117627623, 117627696.
Sulfate <=> Adenylyl sulfate. ATP + Sulfate <=> Diphosphate + Adenylyl sulfate (R00529, EC 2.7.7.4). Catalysed by 3'-phosphoadenosine 5'-phosphosulfate synthase: 117614122, 117615551.
L-Asparagine <=> L-Aspartate. ATP + L-Aspartate + L-Glutamine + H2O <=> AMP + Diphosphate + L-Asparagine + L-Glutamate (R00578, EC 6.3.5.4). Catalysed by asparagine synthase (glutamine-hydrolysing): 117629739, 117631133.
N-Acetylornithine <=> L-Ornithine. N-Acetylornithine + H2O <=> Acetate + L-Ornithine (R00669, EC 3.5.1.14, 3.5.1.16). Catalysed by acetylornithine deacetylase: 117627883; aminoacylase: 117616560, 117638599.
(S)-Lactate <=> Pyruvate. (S)-Lactate + NAD+ <=> Pyruvate + NADH + H+ (R00703, EC 1.1.1.27). Catalysed by L-lactate dehydrogenase: 117616001, 117629346.
Ethanol <=> Acetaldehyde. Ethanol + NADP+ <=> Acetaldehyde + NADPH + H+ (R00746, EC 1.1.1.2). Catalysed by alcohol dehydrogenase (NADP+): 117630955, 117631179, 117631180, 117631183, 117631821, 117634812.
Ethanol <=> Acetaldehyde. Ethanol + NAD+ <=> Acetaldehyde + NADH + H+ (R00754, EC 1.1.1.1). Catalysed by alcohol dehydrogenase: 117627483, 117627849; S-(hydroxymethyl)glutathione dehydrogenase / alcohol dehydrogenase: 117618476, 117636152, 117636442, 117636594; alcohol dehydrogenase class-P: 117627483, 117627849, 117612246, 117636293, 117637892, 117637893, 117638868, 117638869.
L-Leucine <=> 4-Methyl-2-oxopentanoate. L-Leucine + 2-Oxoglutarate <=> 4-Methyl-2-oxopentanoate + L-Glutamate (R01090, EC 2.6.1.42). Catalysed by branched-chain amino acid aminotransferase: 117616444, 117631131, 117638154, 117638834.
Butanoyl-CoA <=> Crotonoyl-CoA. Butanoyl-CoA + FAD <=> FADH2 + Crotonoyl-CoA (R01175, EC 1.3.3.6, 1.3.8.7). Catalysed by acyl-CoA oxidase: 117613203, 117622506, 117627674, 117629765, 117629806, 117635932; acyl-CoA dehydrogenase: 117616725, 117616771.
L-Asparagine <=> 3-Cyano-L-alanine. L-Asparagine <=> 3-Cyano-L-alanine + H2O (R01267, EC 3.5.5.4, 4.2.1.65). Catalysed by beta-cyano-L-alanine hydratase/nitrilase: 117631340, 117633648.
alpha-D-Glucose <=> beta-D-Glucose (R01602, EC 5.1.3.3). Catalysed by aldose 1-epimerase: 117622510, 117626957, 117628091.
beta-D-Glucose <=> beta-D-Glucose 6-phosphate. ATP + beta-D-Glucose <=> ADP + beta-D-Glucose 6-phosphate (R01600, EC 2.7.1.1). Catalysed by hexokinase: 117615931, 117621533, 117624487, 117633717.
alpha-D-Glucose <=> alpha-D-Glucose 6-phosphate. ATP + alpha-D-Glucose <=> ADP + alpha-D-Glucose 6-phosphate (R01786, EC 2.7.1.1). Catalysed by hexokinase: 117615931, 117621533, 117624487, 117633717.
(S)-3-Hydroxybutanoyl-CoA <=> Acetoacetyl-CoA. (S)-3-Hydroxybutanoyl-CoA + NAD+ <=> Acetoacetyl-CoA + NADH + H+ (R01975, EC 1.1.1.35). Catalysed by enoyl-CoA hydratase/3-hydroxyacyl-CoA dehydrogenase: 117631689, 117634291.
2-Hexaprenyl-3-methyl-5-hydroxy-6-methoxy-1,4-benzoquinone <=> Ubiquinone-6. 2-Hexaprenyl-3-methyl-5-hydroxy-6-methoxy-1,4-benzoquinone + S-Adenosyl-L-methionine <=> Ubiquinone-6 + S-Adenosyl-L-homocysteine (R02175, EC 2.1.1.64). Catalysed by polyprenyldihydroxybenzoate methyltransferase / 3-demethylubiquinol 3-O-methyltransferase: 117620687.
N-Acetylornithine <=> N-Acetyl-L-glutamate 5-semialdehyde. N-Acetylornithine + 2-Oxoglutarate <=> N-Acetyl-L-glutamate 5-semialdehyde + L-Glutamate (R02283, EC 2.6.1.11). Catalysed by acetylornithine aminotransferase: 117622115, 117626527.
Cinnamaldehyde <=> Cinnamoyl-CoA. Cinnamaldehyde + CoA + NADP+ <=> Cinnamoyl-CoA + NADPH + H+ (R02506, EC 1.2.1.44). Catalysed by cinnamoyl-CoA reductase: 117620081, 117620745, 117621321, 117621323, 117622111, 117622175, 117626467.
(+)-Neomenthol <=> (-)-Menthone. (+)-Neomenthol + NADP+ <=> (-)-Menthone + NADPH + H+ (R02548, EC 1.1.1.208). Catalysed by (+)-neomenthol dehydrogenase: 117612844, 117613175, 117613176, 117613686, 117613687, 117617477, 117617479, 117617480, 117617481, 117617482, 117617483, 117618277, 117618278, 117619024, 117626644, 117626645, 117626646, 117627933, 117631446, 117631747.
Prunasin <=> Mandelonitrile. Prunasin + H2O <=> Mandelonitrile + D-Glucose (R02558, EC 3.2.1.118, 3.2.1.21). Catalysed by beta-glucosidase: 117615897, 117617364, 117624535, 117630028, 117630054, 117630080, 117630138, 117630785, 117631057, 117631085, 117636642, 117636891; beta-glucosidase: 117618618, 117618674, 117619788, 117630301, 117630864, 117631141, 117631167, 117631323, 117631361, 117632218, 117633969, 117634249; beta-glucosidase: 117624675, 117626270, 117627723; prunasin beta-glucosidase: 117630765, 117630766, 117630767, 117630980.
Long-chain acyl-CoA <=> Long-chain fatty acid. Long-chain acyl-CoA + H2O <=> Long-chain fatty acid + CoA (R09450, EC 3.1.2.2). Catalysed by acyl-coenzyme A thioesterase 1/2/4: 117619726.
Long-chain acyl-CoA <=> Wax ester (R09474, EC 2.3.1.20). Catalysed by diacylglycerol/phytol O-acyltransferase: 117631294.
Long-chain acyl-CoA <=> Long-chain alcohol. Long-chain acyl-CoA + 2 NADPH + 2 H+ <=> Long-chain alcohol + 2 NADP+ + CoA (R10104, EC 1.2.1.84). Catalysed by alcohol-forming fatty acyl-CoA reductase: 117612728, 117613224, 117631434, 117631623, 117631663, 117632585, 117632702, 117635024.
Long-chain alcohol <=> Wax ester. Long-chain acyl-CoA + Long-chain alcohol <=> CoA + Wax ester (R13459, EC 2.3.1.75). Catalysed by long-chain-alcohol O-fatty-acyltransferase: 117625836, 117626622.
Tropine <=> Tropinone. Tropine + NADP+ <=> Tropinone + NADPH + H+ (R02832, EC 1.1.1.206). Catalysed by tropinone reductase I: 117619224, 117630016, 117630017, 117630018, 117630020, 117630673, 117630674.
Prunasin <=> Amygdalin. Prunasin + D-Glucose <=> Amygdalin + H2O (R02985, EC 3.2.1.117, 3.2.1.21). Catalysed by beta-glucosidase: 117615897, 117617364, 117624535, 117630028, 117630054, 117630080, 117630138, 117630785, 117631057, 117631085, 117636642, 117636891; beta-glucosidase: 117618618, 117618674, 117619788, 117630301, 117630864, 117631141, 117631167, 117631323, 117631361, 117632218, 117633969, 117634249; beta-glucosidase: 117624675, 117626270, 117627723; amygdalin beta-glucosidase: 117634173, 117635382.
(S)-3-Hydroxybutanoyl-CoA <=> Crotonoyl-CoA. (S)-3-Hydroxybutanoyl-CoA <=> Crotonoyl-CoA + H2O (R03026, EC 4.2.1.17). Catalysed by enoyl-CoA hydratase: 117616290; enoyl-CoA hydratase/3-hydroxyacyl-CoA dehydrogenase: 117631689, 117634291.
(S)-2-Methylbutanoyl-CoA <=> 2-Methylbut-2-enoyl-CoA. (S)-2-Methylbutanoyl-CoA + Acceptor <=> 2-Methylbut-2-enoyl-CoA + Reduced acceptor (R03172, EC 1.3.8.7). Catalysed by acyl-CoA dehydrogenase: 117616725, 117616771.
Links (S)-2-Methylbutanoyl-CoA and CoA. (S)-2-Methylbutanoyl-CoA + Enzyme N6-(dihydrolipoyl)lysine <=> CoA + [Dihydrolipoyllysine-residue (2-methylpropanoyl)transferase] S-(2-methylbutanoyl)dihydrolipoyllysine (R03174, EC 2.3.1.168). Catalysed by 2-oxoisovalerate dehydrogenase E2 component (dihydrolipoyl transacylase): 117616757.
Lathosterol <=> 5alpha-Cholest-8-en-3beta-ol (R03353, EC 5.3.3.5). Catalysed by cholestenol Delta-isomerase: 117638815.
(3Z)-Phytochromobilin <=> Biliverdin. (3Z)-Phytochromobilin + 2 Oxidized ferredoxin <=> Biliverdin + 2 Reduced ferredoxin (R03678, EC 1.3.7.4). Catalysed by phytochromobilin:ferredoxin oxidoreductase: 117624673.
5-Phosphoribosylamine <=> 5'-Phosphoribosylglycinamide. ATP + 5-Phosphoribosylamine + Glycine <=> ADP + Orthophosphate + 5'-Phosphoribosylglycinamide (R04144, EC 6.3.4.13). Catalysed by phosphoribosylamine---glycine ligase: 117616241.
5'-Phosphoribosylglycinamide <=> 5'-Phosphoribosyl-N-formylglycinamide. 10-Formyltetrahydrofolate + 5'-Phosphoribosylglycinamide <=> Tetrahydrofolate + 5'-Phosphoribosyl-N-formylglycinamide (R04325, EC 2.1.2.2). Catalysed by phosphoribosylglycinamide formyltransferase: 117625861.
5'-Phosphoribosyl-N-formylglycinamide <=> 2-(Formamido)-N1-(5'-phosphoribosyl)acetamidine. ATP + 5'-Phosphoribosyl-N-formylglycinamide + L-Glutamine + H2O <=> ADP + Orthophosphate + 2-(Formamido)-N1-(5'-phosphoribosyl)acetamidine + L-Glutamate (R04463, EC 6.3.5.3). Catalysed by phosphoribosylformylglycinamidine synthase: 117613968, 117637138, 117638809.
2-(Formamido)-N1-(5'-phosphoribosyl)acetamidine <=> Aminoimidazole ribotide. ATP + 2-(Formamido)-N1-(5'-phosphoribosyl)acetamidine <=> ADP + Orthophosphate + Aminoimidazole ribotide (R04208, EC 6.3.3.1). Catalysed by phosphoribosylformylglycinamidine cyclo-ligase: 117616755.
1-(5-Phospho-D-ribosyl)-5-amino-4-imidazolecarboxylate <=> Aminoimidazole ribotide. 1-(5-Phospho-D-ribosyl)-5-amino-4-imidazolecarboxylate <=> Aminoimidazole ribotide + CO2 (R04209, EC 4.1.1.21). Catalysed by phosphoribosylaminoimidazole carboxylase: 117633014.
1-(5-Phospho-D-ribosyl)-5-amino-4-imidazolecarboxylate <=> 1-(5'-Phosphoribosyl)-5-amino-4-(N-succinocarboxamide)-imidazole. ATP + 1-(5-Phospho-D-ribosyl)-5-amino-4-imidazolecarboxylate + L-Aspartate <=> ADP + Orthophosphate + 1-(5'-Phosphoribosyl)-5-amino-4-(N-succinocarboxamide)-imidazole (R04591, EC 6.3.2.6). Catalysed by phosphoribosylaminoimidazole-succinocarboxamide synthase: 117616577.
1-(5'-Phosphoribosyl)-5-amino-4-imidazolecarboxamide <=> 1-(5'-Phosphoribosyl)-5-formamido-4-imidazolecarboxamide. 10-Formyltetrahydrofolate + 1-(5'-Phosphoribosyl)-5-amino-4-imidazolecarboxamide <=> Tetrahydrofolate + 1-(5'-Phosphoribosyl)-5-formamido-4-imidazolecarboxamide (R04560, EC 2.1.2.3). Catalysed by phosphoribosylaminoimidazolecarboxamide formyltransferase / IMP cyclohydrolase: 117628865, 117629224.
(2S,3S)-3-Hydroxy-2-methylbutanoyl-CoA <=> 2-Methylbut-2-enoyl-CoA. (2S,3S)-3-Hydroxy-2-methylbutanoyl-CoA <=> 2-Methylbut-2-enoyl-CoA + H2O (R04204, EC 4.2.1.17). Catalysed by enoyl-CoA hydratase: 117616290.
(-)-Jasmonic acid <=> Methyl jasmonate. S-Adenosyl-L-methionine + (-)-Jasmonic acid <=> S-Adenosyl-L-homocysteine + Methyl jasmonate (R05759, EC 2.1.1.141). Catalysed by jasmonate O-methyltransferase: 117613906, 117613907.
Divinyl chlorophyllide a <=> Chlorophyllide. Divinyl chlorophyllide a + NADPH + H+ <=> Chlorophyllide + NADP+ (R06272, EC 1.3.1.75). Catalysed by divinyl chlorophyllide a 8-vinyl-reductase: 117632562.
Chlorophyllide <=> Protochlorophyllide. Chlorophyllide + NADP+ <=> Protochlorophyllide + NADPH + H+ (R03845, EC 1.3.1.33). Catalysed by protochlorophyllide reductase: 117624012.
Protochlorophyllide <=> Divinylprotochlorophyllide. Divinylprotochlorophyllide + NADPH + H+ <=> Protochlorophyllide + NADP+ (R06896, EC 1.3.1.75). Catalysed by divinyl chlorophyllide a 8-vinyl-reductase: 117632562.
Chlorophyllide <=> Chlorophyll a. Chlorophyll a + H2O <=> Chlorophyllide + Phytol (R05618, EC 3.1.1.14). Catalysed by chlorophyllase: 117614258, 117637301.
Chlorophyll a <=> Pheophytin a. Chlorophyll a + 2 H+ <=> Pheophytin a + Magnesium cation (R08584, EC 4.99.1.10). Catalysed by magnesium dechelatase: 117628671, 117637760.
Chlorophyllide <=> Chlorophyll a. Chlorophyllide + Phytyl diphosphate <=> Chlorophyll a + Diphosphate (R06284, EC 2.5.1.62). Catalysed by chlorophyll/bacteriochlorophyll a synthase: 117632895.
Chlorophyllide <=> 7(1)-Hydroxychlorophyllide a. Chlorophyllide + Oxygen + NADPH + H+ <=> 7(1)-Hydroxychlorophyllide a + H2O + NADP+ (R08203, EC 1.14.13.122). Catalysed by chlorophyllide a oxygenase: 117638843.
7(1)-Hydroxychlorophyllide a <=> Chlorophyllide b. 7(1)-Hydroxychlorophyllide a + Oxygen + NADPH + H+ <=> Chlorophyllide b + 2 H2O + NADP+ (R08204, EC 1.14.13.122). Catalysed by chlorophyllide a oxygenase: 117638843.
Chlorophyllide b <=> Chlorophyll b. Chlorophyllide b + Phytyl diphosphate <=> Chlorophyll b + Diphosphate (R09067, EC 2.5.1.62). Catalysed by chlorophyll/bacteriochlorophyll a synthase: 117632895.
Chlorophyll b <=> 7(1)-Hydroxychlorophyll a. 7(1)-Hydroxychlorophyll a + NAD+ <=> Chlorophyll b + NADH + H+ (R09069, EC 1.1.1.294). Catalysed by chlorophyll(ide) b reductase: 117618713, 117633626.
7(1)-Hydroxychlorophyll a <=> Chlorophyll a. 7(1)-Hydroxychlorophyll a + 2 Reduced ferredoxin + 2 H+ <=> Chlorophyll a + 2 Oxidized ferredoxin + H2O (R09071, EC 1.17.7.2). Catalysed by 7-hydroxymethyl chlorophyll a reductase: 117618556.
Chlorophyll b <=> 7(1)-Hydroxychlorophyll a. 7(1)-Hydroxychlorophyll a + NADP+ <=> Chlorophyll b + NADPH + H+ (R09070, EC 1.1.1.294). Catalysed by chlorophyll(ide) b reductase: 117618713, 117633626.
Chlorophyllide b <=> Chlorophyll b. Chlorophyll b + H2O <=> Chlorophyllide b + Phytol (R09068, EC 3.1.1.14). Catalysed by chlorophyllase: 117614258, 117637301.
7(1)-Hydroxychlorophyllide a <=> Chlorophyllide b. 7(1)-Hydroxychlorophyllide a + NAD+ <=> Chlorophyllide b + NADH + H+ (R08914, EC 1.1.1.294). Catalysed by chlorophyll(ide) b reductase: 117618713, 117633626.
7(1)-Hydroxychlorophyllide a <=> Chlorophyllide b. 7(1)-Hydroxychlorophyllide a + NADP+ <=> Chlorophyllide b + NADPH + H+ (R08915, EC 1.1.1.294). Catalysed by chlorophyll(ide) b reductase: 117618713, 117633626.
Chlorophyllide <=> Pheophorbide a. Chlorophyllide + 2 H+ <=> Pheophorbide a + Magnesium cation (R09033, EC 4.99.1.10). Catalysed by magnesium dechelatase: 117628671, 117637760.
Pheophorbide a <=> Red chlorophyll catabolite. Pheophorbide a + 2 Reduced ferredoxin + 2 H+ + Oxygen <=> Red chlorophyll catabolite + 2 Oxidized ferredoxin (R08921, EC 1.14.15.17). Catalysed by pheophorbide a oxygenase: 117630136.
Bacteriochlorophyllide a <=> Geranylgeranyl bacteriochlorophyllide a. Geranylgeranyl diphosphate + Bacteriochlorophyllide a <=> Geranylgeranyl bacteriochlorophyllide a + Diphosphate (R11514, EC 2.5.1.133). Catalysed by chlorophyll/bacteriochlorophyll a synthase: 117632895.
Divinyl chlorophyllide a <=> Divinylprotochlorophyllide. Divinyl chlorophyllide a + NADP+ <=> Divinylprotochlorophyllide + NADPH + H+ (R06286, EC 1.3.1.33). Catalysed by protochlorophyllide reductase: 117624012.
(-)-Epiafzelechin <=> Pelargonidin. (-)-Epiafzelechin + 2 NADP+ <=> Pelargonidin + 2 NADPH + H+ (R06541, EC 1.3.1.77). Catalysed by anthocyanidin reductase: 117624652.
(-)-Epicatechin <=> Cyanidin. (-)-Epicatechin + 2 NADP+ <=> Cyanidin + 2 NADPH + H+ (R06542, EC 1.3.1.77). Catalysed by anthocyanidin reductase: 117624652.
Cyanidin <=> Leucocyanidin. Cyanidin + Succinate + CO2 + 2 H2O <=> Leucocyanidin + 2-Oxoglutarate + Oxygen + H+ (R05036, EC 1.14.20.4). Catalysed by anthocyanidin synthase: 117626968.
Leucocyanidin <=> Taxifolin. Leucocyanidin + NADP+ <=> Taxifolin + NADPH + H+ (R03636, EC 1.1.1.219). Catalysed by bifunctional dihydroflavonol 4-reductase/flavanone 4-reductase: 117615194.
Leucocyanidin <=> Taxifolin. Leucocyanidin + 2-Oxoglutarate + Oxygen <=> Taxifolin + Succinate + CO2 + H2O (R05723, EC 1.14.20.4). Catalysed by anthocyanidin synthase: 117626968.
Leucocyanidin <=> (+)-Catechin. Leucocyanidin + NADPH + H+ <=> (+)-Catechin + NADP+ + H2O (R06532, EC 1.17.1.3). Catalysed by leucoanthocyanidin reductase: 117616123, 117627654.
Cyanidin <=> Cyanidin 3-O-glucoside. Cyanidin + UDP-glucose <=> Cyanidin 3-O-glucoside + UDP (R06535, EC 2.4.1.115). Catalysed by anthocyanidin 3-O-glucosyltransferase: 117617836.
(-)-Epigallocatechin <=> Delphinidin. (-)-Epigallocatechin + 2 NADP+ <=> Delphinidin + 2 NADPH + H+ (R06543, EC 1.3.1.77). Catalysed by anthocyanidin reductase: 117624652.
Delphinidin <=> Leucodelphinidin. Delphinidin + Succinate + CO2 + 2 H2O <=> Leucodelphinidin + 2-Oxoglutarate + Oxygen + H+ (R05037, EC 1.14.20.4). Catalysed by anthocyanidin synthase: 117626968.
Leucodelphinidin <=> Dihydromyricetin. Leucodelphinidin + NADP+ <=> Dihydromyricetin + NADPH + H+ (R05038, EC 1.1.1.219). Catalysed by bifunctional dihydroflavonol 4-reductase/flavanone 4-reductase: 117615194.
Leucodelphinidin <=> (+)-Gallocatechin. Leucodelphinidin + NADPH + H+ <=> (+)-Gallocatechin + NADP+ + H2O (R06533, EC 1.17.1.3). Catalysed by leucoanthocyanidin reductase: 117616123, 117627654.
Delphinidin <=> Delphinidin 3-O-glucoside. Delphinidin + UDP-glucose <=> Delphinidin 3-O-glucoside + UDP (R06536, EC 2.4.1.115). Catalysed by anthocyanidin 3-O-glucosyltransferase: 117617836.
Lathosterol <=> 7-Dehydrocholesterol. Lathosterol + 2 Ferrocytochrome b5 + Oxygen + 2 H+ <=> 7-Dehydrocholesterol + 2 Ferricytochrome b5 + 2 H2O (R07215, EC 1.14.19.20). Catalysed by Delta7-sterol 5-desaturase: 117620560.
1,7-Dimethylxanthine <=> 1,7-Dimethyluric acid. 1,7-Dimethylxanthine + Oxygen + H2O <=> 1,7-Dimethyluric acid + Hydrogen peroxide (R07977, EC 1.17.3.2). Catalysed by xanthine dehydrogenase/oxidase: 117624343.
Primary fluorescent chlorophyll catabolite <=> Red chlorophyll catabolite. Primary fluorescent chlorophyll catabolite + 2 Oxidized ferredoxin <=> Red chlorophyll catabolite + 2 Reduced ferredoxin + 2 H+ (R09032, EC 1.3.7.12). Catalysed by red chlorophyll catabolite reductase: 117634688.
Long-chain aldehyde <=> Alkane. Long-chain aldehyde <=> Alkane + CO (R09466, EC 4.1.99.5). Catalysed by aldehyde decarbonylase: 117617785, 117617786, 117624357.
(2E,6E)-Farnesol <=> trans,trans-Farnesyl phosphate. (2E,6E)-Farnesol + CTP <=> trans,trans-Farnesyl phosphate + CDP (R09849, EC 2.7.1.216). Catalysed by farnesol kinase: 117632803.
(+)-Secoisolariciresinol <=> (-)-Lariciresinol. (+)-Secoisolariciresinol + NADP+ <=> (-)-Lariciresinol + NADPH + H+ (R10228, EC 1.23.1.4). Catalysed by pinoresinol/lariciresinol reductase: 117613517, 117627184, 117627185, 117627188, 117628069, 117628098, 117628169, 117628285.
(-)-Lariciresinol <=> (-)-Pinoresinol. (-)-Lariciresinol + NADP+ <=> (-)-Pinoresinol + NADPH + H+ (R10227, EC 1.23.1.3). Catalysed by pinoresinol/lariciresinol reductase: 117613517, 117627184, 117627185, 117627188, 117628069, 117628098, 117628169, 117628285.
(2E,6E)-Farnesol <=> 2-trans,6-trans-Farnesal. (2E,6E)-Farnesol + NAD+ <=> 2-trans,6-trans-Farnesal + NADH + H+ (R10412, EC 1.1.1.354). Catalysed by NAD+-dependent farnesol dehydrogenase: 117634062.
Prunasin <=> Mandelonitrile. Mandelonitrile + UDP-glucose <=> Prunasin + UDP (R10638, EC 2.4.1.354). Catalysed by (R)-mandelonitrile beta-glucosyltransferase: 117636363.
Very-long-chain (3R)-3-hydroxyacyl-CoA <=> Very-long-chain 3-oxoacyl-CoA. Very-long-chain (3R)-3-hydroxyacyl-CoA + NADP+ <=> Very-long-chain 3-oxoacyl-CoA + NADPH + H+ (R10826, EC 1.1.1.330). Catalysed by 17beta-estradiol 17-dehydrogenase / very-long-chain 3-oxoacyl-CoA reductase: 117614526, 117614616, 117614617, 117614994.
Very-long-chain (3R)-3-hydroxyacyl-CoA <=> Very-long-chain trans-2,3-dehydroacyl-CoA. Very-long-chain (3R)-3-hydroxyacyl-CoA <=> Very-long-chain trans-2,3-dehydroacyl-CoA + H2O (R10827, EC 4.2.1.134). Catalysed by very-long-chain (3R)-3-hydroxyacyl-CoA dehydratase: 117630823, 117631169.
Very-long-chain trans-2,3-dehydroacyl-CoA <=> Very-long-chain acyl-CoA. Very-long-chain acyl-CoA + NADP+ <=> Very-long-chain trans-2,3-dehydroacyl-CoA + NADPH + H+ (R10828, EC 1.3.1.93). Catalysed by very-long-chain enoyl-CoA reductase: 117617726.
Bacteriochlorophyll a <=> Geranylgeranyl bacteriochlorophyllide a. Bacteriochlorophyll a + 3 NADP+ <=> Geranylgeranyl bacteriochlorophyllide a + 3 NADPH + 3 H+ (R11226, EC 1.3.1.111). Catalysed by geranylgeranyl diphosphate/geranylgeranyl-bacteriochlorophyllide a reductase: 117627412, 117631371.
Dihydro-4-coumaroyl-CoA <=> Phloretin. Dihydro-4-coumaroyl-CoA + 3 Malonyl-CoA <=> Phloretin + 4 CoA + 3 CO2 (R12117, EC 2.3.1.74). Catalysed by chalcone synthase: 117615385, 117615386, 117615387.
Phloretin <=> Phlorizin. UDP-glucose + Phloretin <=> UDP + Phlorizin (R12088, EC 2.4.1.357). Catalysed by phlorizin synthase: 117615538, 117620112, 117629570.
9-Hydroxy-12-oxo-10(E),15(Z)-octadecadienoic acid <=> 9-Hydroxy-12-oxo-15(Z)-octadecenoic acid. 9-Hydroxy-12-oxo-10(E),15(Z)-octadecadienoic acid + NADPH + H+ <=> 9-Hydroxy-12-oxo-15(Z)-octadecenoic acid + NADP+ (R12141, EC 1.3.1.-). Catalysed by chloroplastic oxoene reductase: 117612219, 117638242.
Links (11R)-Carlactonoic acid and (11R)-Methyl carlactonoate. (11R)-Carlactonoic acid + S-Adenosyl-L-methionine <=> (11R)-Methyl carlactonoate + S-Adenosyl-L-homocysteine (R13561, EC 2.1.1.-). Catalysed by carlactonoate methyltransferase: 117634417.
UDP-glucose <=> D-Glucose 1-phosphate. UDP-glucose + H2O <=> UMP + D-Glucose 1-phosphate (R00287, EC 3.6.1.9). Catalysed by ectonucleotide pyrophosphatase/phosphodiesterase family member 1/3: 117635585.
UDP-glucose <=> D-Glucose 1-phosphate. UTP + D-Glucose 1-phosphate <=> Diphosphate + UDP-glucose (R00289, EC 2.7.7.64, 2.7.7.9). Catalysed by UTP--glucose-1-phosphate uridylyltransferase: 117618865, 117621259; UDP-sugar pyrophosphorylase: 117614229.
UDP-glucose <=> Amylose. UDP-glucose + Amylose <=> UDP + Amylose (R00292, EC 2.4.1.242). Catalysed by granule-bound starch synthase: 117619963, 117628492.
D-Fructose <=> D-Fructose 6-phosphate. ATP + D-Fructose <=> ADP + D-Fructose 6-phosphate (R00760, EC 2.7.1.1, 2.7.1.4). Catalysed by hexokinase: 117615931, 117621533, 117624487, 117633717; fructokinase: 117617953, 117618974, 117620694, 117621457, 117636730.
UDP-glucose <=> Sucrose 6'-phosphate. UDP-glucose + D-Fructose 6-phosphate <=> UDP + Sucrose 6'-phosphate (R00766, EC 2.4.1.14). Catalysed by sucrose-phosphate synthase: 117614681, 117615054, 117633910, 117637877.
Sucrose 6'-phosphate <=> Sucrose. Sucrose 6'-phosphate + H2O <=> Sucrose + Orthophosphate (R00805, EC 3.1.3.24). Catalysed by sucrose-6-phosphatase: 117628203, 117635052.
Sucrose <=> D-Fructose. Sucrose + H2O <=> D-Fructose + D-Glucose (R00801, EC 3.2.1.20, 3.2.1.26). Catalysed by alpha-glucosidase: 117624657, 117626362; beta-fructofuranosidase: 117620396, 117621534, 117623541, 117627402, 117633860, 117634246, 117634769, 117635028; beta-fructofuranosidase: 117617590, 117618025, 117618091, 117618561, 117618571, 117623193, 117629226, 117630790, 117631262, 117637777.
Sucrose <=> UDP-glucose. UDP-glucose + D-Fructose <=> UDP + Sucrose (R00806, EC 2.4.1.13). Catalysed by sucrose synthase: 117616724, 117616772, 117620602, 117624116, 117625045, 117628670, 117636070, 117636939.
UDP-glucose <=> alpha,alpha'-Trehalose 6-phosphate. UDP-glucose + alpha-D-Glucose 6-phosphate <=> UDP + alpha,alpha'-Trehalose 6-phosphate (R02737, EC 2.4.1.15). Catalysed by trehalose 6-phosphate synthase/phosphatase: 117614288, 117623093, 117623906, 117624204, 117626556, 117627675, 117628838, 117630924, 117632240.
alpha,alpha'-Trehalose 6-phosphate <=> alpha,alpha-Trehalose. alpha,alpha'-Trehalose 6-phosphate + H2O <=> alpha,alpha-Trehalose + Orthophosphate (R02778, EC 3.1.3.12). Catalysed by trehalose 6-phosphate phosphatase: 117618774, 117620397, 117627245, 117628815, 117632591, 117635276; trehalose 6-phosphate synthase/phosphatase: 117614288, 117623093, 117623906, 117624204, 117626556, 117627675, 117628838, 117630924, 117632240.
Links UDP-glucose and UDP-6-sulfoquinovose. UDP-glucose + Sulfite <=> UDP-6-sulfoquinovose + H2O (R05775, EC 3.13.1.1). Catalysed by UDP-sulfoquinovose synthase: 117614291.
(S)-3-Methyl-2-oxopentanoic acid + Enzyme N6-(lipoyl)lysine <=> [Dihydrolipoyllysine-residue (2-methylpropanoyl)transferase] S-(2-methylbutanoyl)dihydrolipoyllysine + CO2 (R04225, EC 1.2.4.4). Catalysed by 2-oxoisovalerate dehydrogenase E1 component subunit alpha: 117624094; 2-oxoisovalerate dehydrogenase E1 component subunit beta: 117630026.
Prephytoene diphosphate <=> all-trans-Phytoene + Diphosphate (R07270, EC 2.5.1.32). Catalysed by 15-cis-phytoene synthase: 117621014, 117622483, 117631451.
Episterol + 2 Ferrocytochrome b5 + Oxygen + 2 H+ <=> 5,7,24(28)-Ergostatrienol + 2 Ferricytochrome b5 + 2 H2O (R07505). Catalysed by Delta7-sterol 5-desaturase: 117620560.
Enzyme N6-(dihydrolipoyl)lysine + NAD+ <=> Enzyme N6-(lipoyl)lysine + NADH + H+ (R07618, EC 1.8.1.4). Catalysed by dihydrolipoyl dehydrogenase: 117616079, 117630502.

Other genes on the map:
117613909: pyruvate, phosphate dikinase, chloroplastic [K01006; EC 2.7.9.1]
117624410: pyruvate decarboxylase 1 [K01568; EC 4.1.1.1]
117628535: pyruvate decarboxylase 1-like [K01568; EC 4.1.1.1]
117631283: pyruvate decarboxylase 1-like [K01568; EC 4.1.1.1]
117632782: pyruvate decarboxylase 2 [K01568; EC 4.1.1.1]
117632733: N-carbamoylputrescine amidase [K12251; EC 3.5.1.53]
117634801: PHYB activation tagged suppressor 1 [K15639; EC 1.14.-.-]
117612402: gamma-glutamyl peptidase 5-like [K22314; EC 3.4.19.16]
117615658: gamma-glutamyl peptidase 5-like [K22314; EC 3.4.19.16]

Modules complete in this genome:
Lysine biosynthesis, DAP aminotransferase pathway, aspartate => lysine (M00527)
Tocopherol/tocotorienol biosynthesis, homogentisate + phytyl/geranylgeranyl-PP => tocopherol/tocotorienol (M00112)
Jasmonic acid biosynthesis (M00113)
Valine/isoleucine biosynthesis, pyruvate => valine / 2-oxobutanoate => isoleucine (M00019)
Cysteine biosynthesis, serine => cysteine (M00021)
Shikimate pathway, phosphoenolpyruvate + erythrose-4P => chorismate (M00022)
Tryptophan biosynthesis, chorismate => tryptophan (M00023)
Riboflavin biosynthesis, plants and bacteria, GTP => riboflavin/FMN/FAD (M00125)
Ethylene biosynthesis, methionine => ethylene (M00368)
C10-C20 isoprenoid biosynthesis, bacteria (M00364)
C10-C20 isoprenoid biosynthesis, plants (M00366)
Histidine biosynthesis, PRPP => histidine (M00026)
Tyrosine biosynthesis, chorismate => arogenate => tyrosine (M00040)
Flavanone biosynthesis, phenylalanine => naringenin (M00137)
Flavonoid biosynthesis, naringenin => pelargonidin (M00138)
Monolignol biosynthesis, phenylalanine/tyrosine => monolignol (M00039)
Castasterone biosynthesis, plants, campesterol => castasterone (M00371)
Glyoxylate cycle (M00012)
Abscisic acid biosynthesis, plants, 9'-cis-neoxanthin/9-cis-violaxanthin => abscisic acid (M00372)
Ascorbate biosynthesis, plants, fructose-6P => ascorbate (M00114)
Threonine biosynthesis, aspartate => homoserine => threonine (M00018)
C5 isoprenoid biosynthesis, mevalonate pathway (M00095)
C5 isoprenoid biosynthesis, non-mevalonate pathway (M00096)
Photorespiration (M00532)
Leucine biosynthesis, 2-oxoisovalerate => 2-oxoisocaproate (M00432)
Phenylalanine biosynthesis, chorismate => arogenate => phenylalanine (M00910)
Gibberellin A12 biosynthesis, plants, GAPP => GA12 (M00927)
Flavanone biosynthesis, p-coumaroyl-CoA => liquiritigenin (M00940)
Phytosterol biosynthesis, squalene 2,3-epoxide => campesterol/sitosterol (M00917)
Phylloquinone biosynthesis, chorismate (+ phytyl-PP) => phylloquinol (M00932)
Plastoquinone biosynthesis, homogentisate + solanesyl-PP => plastoquinol (M00933)
Melatonin biosynthesis, plants, tryptophan => serotonin => melatonin (M00936)
Gibberellin A4/A1 biosynthesis, plants, GA12/GA53 => GA4/GA1 (M00928)
Lutein biosynthesis, plants, lycopene => lutein (M01040)
Xanthophyll cycle (M01046)
Zeaxanthin biosynthesis, lycopene => beta-carotene => zeaxanthin (M01045)

Related pathways:
Glycolysis / Gluconeogenesis; Citrate cycle (TCA cycle); Pentose phosphate pathway; Ascorbate and aldarate metabolism; Cutin, suberine and wax biosynthesis; Steroid biosynthesis; Ubiquinone and other terpenoid-quinone biosynthesis; Arginine biosynthesis; Purine metabolism; Caffeine metabolism; Alanine, aspartate and glutamate metabolism; Glycine, serine and threonine metabolism; Monobactam biosynthesis; Cysteine and methionine metabolism; Valine, leucine and isoleucine degradation; Valine, leucine and isoleucine biosynthesis; Lysine biosynthesis; Histidine metabolism; Tryptophan metabolism; Phenylalanine, tyrosine and tryptophan biosynthesis; Phosphonate and phosphinate metabolism; Cyanoamino acid metabolism; Starch and sucrose metabolism; Glycerophospholipid metabolism; alpha-Linolenic acid metabolism; Glyoxylate and dicarboxylate metabolism; Butanoate metabolism; Riboflavin metabolism; Pantothenate and CoA biosynthesis; Porphyrin metabolism; Terpenoid backbone biosynthesis; Monoterpenoid biosynthesis; Diterpenoid biosynthesis; Brassinosteroid biosynthesis; Carotenoid biosynthesis; Zeatin biosynthesis; Sesquiterpenoid and triterpenoid biosynthesis; Phenylpropanoid biosynthesis; Flavonoid biosynthesis; Anthocyanin biosynthesis; Isoflavonoid biosynthesis; Flavone and flavonol biosynthesis; Stilbenoid, diarylheptanoid and gingerol biosynthesis; Isoquinoline alkaloid biosynthesis; Tropane, piperidine and pyridine alkaloid biosynthesis; Betalain biosynthesis; Glucosinolate biosynthesis; Biosynthesis of various plant secondary metabolites
